One subsystem of Lactobacillus sakei strain RI-493 (Tjmoutinho/Lactobacillus), a genome-scale metabolic model of Latilactobacillus sakei: 10 reactions and 9 genes.
The model file names no subsystems; reactions are grouped by the subsystem or pathway that their identifiers have in BiGG, VMH, KEGG or MetaCyc, so a group may be only a fragment of its pathway.

- ATP + 4--cytidine5-diphospho-2-C-methyl-D-erythritol ⇌ ADP + H+ + 2-phospho-4--cytidine5-diphospho-2-C-methyl-D-erythritol in the cytosol. ATP:4-(Cytidine 5'-diphospho)-2-C-methyl-D-erythritol 2-phosphotransferase (EC 2.7.1.148), encoded by 1599__SBML_DOTASBML_DOT__peg_._1487.
- ATP + Mevalonic acid ⇌ ADP + H+ + 5-phosphomevalonate in the cytosol. ATP:(R)-mevalonate 5-phosphotransferase (EC 2.7.1.36), encoded by 1599__SBML_DOTASBML_DOT__peg_._1891 or 1599__SBML_DOTASBML_DOT__peg_._1260.
- ATP + H+ + 5-phosphomevalonate ⇌ ADP + 5-diphosphomevalonate in the cytosol. ATP:(R)-5-phosphomevalonate phosphotransferase (EC 2.7.4.2), encoded by 1599__SBML_DOTASBML_DOT__peg_._1893.
- ATP + 5-diphosphomevalonate → ADP + Phosphate + CO2 + Isopentenyldiphosphate in the cytosol. ATP:(R)-5-diphosphomevalonate carboxy-lyase (adding ATP; isopentenyl-diphosphate-forming) (EC 4.1.1.33), encoded by 1599__SBML_DOTASBML_DOT__peg_._1892.
- Isopentenyldiphosphate ⇌ DMAPP in the cytosol. Isopentenyl-diphosphate delta3-delta2-isomerase (EC 5.3.3.2), encoded by 1599__SBML_DOTASBML_DOT__peg_._1894.
- Isopentenyldiphosphate + DMAPP → PPi + H+ + Geranyldiphosphate in the cytosol. Dimethylallyl-diphosphate:isopentenyl-diphosphate (EC 2.5.1.1), encoded by 1599__SBML_DOTASBML_DOT__peg_._1964.
- Isopentenyldiphosphate + Geranyldiphosphate → PPi + H+ + Farnesyldiphosphate in the cytosol. Geranyl-diphosphate:isopentenyl-diphosphate geranyltrans-transferase (EC 2.5.1.10), encoded by 1599__SBML_DOTASBML_DOT__peg_._1964 or 1599__SBML_DOTASBML_DOT__peg_._1964.
- 8 Isopentenyldiphosphate + Farnesyldiphosphate ⇌ 8 PPi + 8 H+ + Bactoprenyl diphosphate in the cytosol. Undecaprenyl diphosphate synthase (EC 2.5.1.31), encoded by 1599__SBML_DOTASBML_DOT__peg_._260.
- 3 Isopentenyldiphosphate + Farnesyldiphosphate → 3 PPi + 3 H+ + all-trans-Hexaprenyl diphosphate in the cytosol. (2E,6E)-farnesyl-diphosphate:isopentenyl-diphosphate farnesyltranstransferase (adding 3 isopentenyl units) (EC 2.5.1.83), no gene assigned.
- 2 NAD + CoA + Mevalonic acid ⇌ 2 NADH + 2 H+ + HMG-CoA in the cytosol. (R)-Mevalonate:NAD+ oxidoreductase (CoA-acetylating) (EC 1.1.1.88), encoded by 1599__SBML_DOTASBML_DOT__peg_._1500.

Genes: 1599__SBML_DOTASBML_DOT__peg_._1894, 1599__SBML_DOTASBML_DOT__peg_._1487, 1599__SBML_DOTASBML_DOT__peg_._1892, 1599__SBML_DOTASBML_DOT__peg_._1891, 1599__SBML_DOTASBML_DOT__peg_._1260, 1599__SBML_DOTASBML_DOT__peg_._1500, 1599__SBML_DOTASBML_DOT__peg_._1964, 1599__SBML_DOTASBML_DOT__peg_._1893, 1599__SBML_DOTASBML_DOT__peg_._260

Subsystem: Terpenoid backbone biosynthesis